Microbial metabolism in diverse environments - Burkholderia pseudomallei MSHR520 (part 1 of 3)
KEGG pathway bpsd01120
Organism: Burkholderia pseudomallei MSHR520 (Prokaryotes > Bacteria > Betaproteobacteria > Burkholderia)
Projected from a reference pathway through KEGG orthologs, so not all of it need apply to this organism.
Class: Pathway map

## Pentose phosphate pathway (Pentose phosphate cycle) (module M00004, complete in this genome)
Step 1: beta-D-Glucose 6-phosphate <=> D-Glucono-1,5-lactone 6-phosphate. beta-D-Glucose 6-phosphate + NADP+ <=> D-Glucono-1,5-lactone 6-phosphate + NADPH + H+ (R02736, EC 1.1.1.363, 1.1.1.49). Catalysed by glucose-6-phosphate 1-dehydrogenase: zwf (BBX_1235). Alternatively: beta-D-Glucose 6-phosphate + NAD+ <=> D-Glucono-1,5-lactone 6-phosphate + NADH + H+ (R10907, EC 1.1.1.363). Catalysed by glucose-6-phosphate 1-dehydrogenase: zwf.
Step 2: D-Glucono-1,5-lactone 6-phosphate <=> 6-Phospho-D-gluconate. D-Glucono-1,5-lactone 6-phosphate + H2O <=> 6-Phospho-D-gluconate (R02035, EC 3.1.1.31). Catalysed by 6-phosphogluconolactonase: BBX_1234; 6-phosphogluconolactonase: BBX_2870.
Step 3: 6-Phospho-D-gluconate <=> D-Ribulose 5-phosphate. 6-Phospho-D-gluconate + NADP+ <=> D-Ribulose 5-phosphate + CO2 + NADPH + H+ (R01528, EC 1.1.1.44). Catalysed by 6-phosphogluconate dehydrogenase: gnd (BBX_4273). Alternatively: 6-Phospho-D-gluconate + NAD+ <=> D-Ribulose 5-phosphate + CO2 + NADH + H+ (R10221, EC 1.1.1.343). Catalysed by 6-phosphogluconate dehydrogenase: gnd.
Step 4: D-Ribulose 5-phosphate <=> D-Xylulose 5-phosphate (R01529, EC 5.1.3.1). Catalysed by ribulose-phosphate 3-epimerase: rpe (BBX_764).
Step 5: From the product of step 3: D-Ribulose 5-phosphate <=> D-Ribose 5-phosphate. D-Ribose 5-phosphate <=> D-Ribulose 5-phosphate (R01056, EC 5.3.1.6). Catalysed by ribose 5-phosphate isomerase A: rpiA (BBX_2341); ribose 5-phosphate isomerase B: rpiB (BBX_5318).
Step 6: D-Ribose 5-phosphate + D-Xylulose 5-phosphate <=> Sedoheptulose 7-phosphate + D-Glyceraldehyde 3-phosphate. Sedoheptulose 7-phosphate + D-Glyceraldehyde 3-phosphate <=> D-Ribose 5-phosphate + D-Xylulose 5-phosphate (R01641, EC 2.2.1.1). Catalysed by transketolase: BBX_1722, BBX_1723, tkt (BBX_884).
Step 7: Sedoheptulose 7-phosphate + D-Glyceraldehyde 3-phosphate <=> D-Erythrose 4-phosphate + D-Fructose 6-phosphate (R08575, EC 2.2.1.2). Catalysed by transaldolase: tal (BBX_2883).
Step 8: D-Erythrose 4-phosphate + D-Xylulose 5-phosphate <=> D-Fructose 6-phosphate + D-Glyceraldehyde 3-phosphate. D-Fructose 6-phosphate + D-Glyceraldehyde 3-phosphate <=> D-Erythrose 4-phosphate + D-Xylulose 5-phosphate (R01067, EC 2.2.1.1). Catalysed by transketolase: BBX_1722, BBX_1723, tkt.
Step 9: D-Fructose 6-phosphate <=> alpha-D-Glucose 6-phosphate. alpha-D-Glucose 6-phosphate <=> D-Fructose 6-phosphate (R13199, EC 5.3.1.9). Catalysed by glucose-6-phosphate isomerase: BBX_1893.
Step 10: alpha-D-Glucose 6-phosphate <=> beta-D-Glucose 6-phosphate (R02739, EC 5.3.1.9). Catalysed by glucose-6-phosphate isomerase: BBX_1893.

## Benzoate degradation, benzoate => catechol / methylbenzoate => methylcatechol (module M00551, complete in this genome)
Step 1: Benzoate <=> (1R,6S)-1,6-Dihydroxycyclohexa-2,4-diene-1-carboxylate. Benzoate + NADH + H+ + Oxygen <=> (1R,6S)-1,6-Dihydroxycyclohexa-2,4-diene-1-carboxylate + NAD+ (R05621, EC 1.14.12.10). Catalysed by benzoate/toluate 1,2-dioxygenase subunit alpha: benA (BBX_4474); benzoate/toluate 1,2-dioxygenase subunit beta: benB (BBX_4475); benzoate/toluate 1,2-dioxygenase reductase component: benC (BBX_4476).
Step 2: (1R,6S)-1,6-Dihydroxycyclohexa-2,4-diene-1-carboxylate <=> Catechol. (1R,6S)-1,6-Dihydroxycyclohexa-2,4-diene-1-carboxylate + NAD+ <=> Catechol + NADH + CO2 + H+ (R00813, EC 1.3.1.25). Catalysed by dihydroxycyclohexadiene carboxylate dehydrogenase: BBX_4477.
Step 3: New starting compound: Toluate <=> cis-1,2-Dihydroxy-4-methylcyclohexa-3,5-diene-1-carboxylate. Toluate + Oxygen + NADH + H+ <=> cis-1,2-Dihydroxy-4-methylcyclohexa-3,5-diene-1-carboxylate + NAD+ (R05290, EC 1.14.12.-). Catalysed by benzoate/toluate 1,2-dioxygenase subunit alpha: benA; benzoate/toluate 1,2-dioxygenase subunit beta: benB; benzoate/toluate 1,2-dioxygenase reductase component: benC.
Step 4: cis-1,2-Dihydroxy-4-methylcyclohexa-3,5-diene-1-carboxylate <=> 4-Methylcatechol. cis-1,2-Dihydroxy-4-methylcyclohexa-3,5-diene-1-carboxylate + NAD+ <=> 4-Methylcatechol + CO2 + NADH + H+ (R05292, EC 1.3.1.67). Catalysed by dihydroxycyclohexadiene carboxylate dehydrogenase: BBX_4477.
Step 5: New starting compound: o-Toluate <=> 1,2-Dihydroxy-6-methylcyclohexa-3,5-dienecarboxylate. o-Toluate + Oxygen + NADH + H+ <=> 1,2-Dihydroxy-6-methylcyclohexa-3,5-dienecarboxylate + NAD+ (R05428, EC 1.14.12.-). Catalysed by benzoate/toluate 1,2-dioxygenase subunit alpha: benA; benzoate/toluate 1,2-dioxygenase subunit beta: benB; benzoate/toluate 1,2-dioxygenase reductase component: benC.
Step 6: 1,2-Dihydroxy-6-methylcyclohexa-3,5-dienecarboxylate <=> 2,3-Dihydroxytoluene. 1,2-Dihydroxy-6-methylcyclohexa-3,5-dienecarboxylate + NAD+ <=> 2,3-Dihydroxytoluene + NADH + CO2 + H+ (R05314, EC 1.3.1.68). Catalysed by dihydroxycyclohexadiene carboxylate dehydrogenase: BBX_4477.
Step 7: New starting compound: m-Methylbenzoate <=> 1,6-Dihydroxy-5-methylcyclohexa-2,4-dienecarboxylate. m-Methylbenzoate + NADH + Oxygen + H+ <=> 1,6-Dihydroxy-5-methylcyclohexa-2,4-dienecarboxylate + NAD+ (R05665, EC 1.14.12.-). Catalysed by benzoate/toluate 1,2-dioxygenase subunit alpha: benA; benzoate/toluate 1,2-dioxygenase subunit beta: benB; benzoate/toluate 1,2-dioxygenase reductase component: benC.
Step 8: 1,6-Dihydroxy-5-methylcyclohexa-2,4-dienecarboxylate <=> 2,3-Dihydroxytoluene. 1,6-Dihydroxy-5-methylcyclohexa-2,4-dienecarboxylate + NAD+ <=> 2,3-Dihydroxytoluene + CO2 + NADH + H+ (R05309, EC 1.3.1.-). Catalysed by dihydroxycyclohexadiene carboxylate dehydrogenase: BBX_4477.

## Methylcitrate cycle (module M00982, complete in this genome)
Step 1: Oxaloacetate + Propanoyl-CoA <=> 2-Methylcitrate. 2-Methylcitrate + CoA <=> Propanoyl-CoA + Oxaloacetate + H2O (R00931, EC 2.3.3.5). Catalysed by 2-methylcitrate synthase: BBX_5269.
Step 2: 2-Methylcitrate <=> 2-Methyl-trans-aconitate. 2-Methylcitrate <=> 2-Methyl-trans-aconitate + H2O (R11263, EC 4.2.1.117). Catalysed by 2-methylcitrate dehydratase (2-methyl-trans-aconitate forming): acnD (BBX_5270).
Step 3: 2-Methyl-trans-aconitate <=> (Z)-But-2-ene-1,2,3-tricarboxylate (R11264, EC 5.3.3.-). Catalysed by 2-methylaconitate isomerase: prpF (BBX_5271).
- Alternative to steps 2-3: 2-Methylcitrate <=> (Z)-But-2-ene-1,2,3-tricarboxylate. 2-Methylcitrate <=> (Z)-But-2-ene-1,2,3-tricarboxylate + H2O (R04424, EC 4.2.1.79). Catalysed by 2-methylcitrate dehydratase: prpD (BBX_4245), BBX_4796.
Step 4: (Z)-But-2-ene-1,2,3-tricarboxylate <=> (2S,3R)-3-Hydroxybutane-1,2,3-tricarboxylate. (2S,3R)-3-Hydroxybutane-1,2,3-tricarboxylate <=> (Z)-But-2-ene-1,2,3-tricarboxylate + H2O (R04425, EC 4.2.1.99). Catalysed by aconitate hydratase A / 2-methylisocitrate dehydratase: acnA (BBX_4246).
Step 5: (2S,3R)-3-Hydroxybutane-1,2,3-tricarboxylate <=> Succinate. (2S,3R)-3-Hydroxybutane-1,2,3-tricarboxylate <=> Pyruvate + Succinate (R00409, EC 4.1.3.30). Catalysed by isocitrate/methylisocitrate lyase: aceA (BBX_1761); methylisocitrate lyase: prpB (BBX_5268).
Step 6: Succinate <=> Fumarate. Quinone + Succinate <=> Hydroquinone + Fumarate (R02164, EC 1.3.5.1). Catalysed by succinate dehydrogenase flavoprotein subunit: sdhA (BBX_4238); succinate dehydrogenase iron-sulfur subunit: BBX_4237, BBX_4904; succinate dehydrogenase cytochrome b subunit: sdhC (BBX_4240); succinate dehydrogenase membrane anchor subunit: sdhD (BBX_4239).
Step 7: Fumarate <=> (S)-Malate. (S)-Malate <=> Fumarate + H2O (R01082, EC 4.2.1.2). Catalysed by fumarate hydratase, class I: BBX_5449; fumarate hydratase, class II: fumC (BBX_1370).
Step 8: (S)-Malate <=> Oxaloacetate. (S)-Malate + NAD+ <=> Oxaloacetate + NADH + H+ (R00342, EC 1.1.1.37). Catalysed by malate dehydrogenase: mdh (BBX_4242).

## Entner-Doudoroff pathway, glucose-6P => glyceraldehyde-3P + pyruvate (module M00008, complete in this genome)
Step 1: beta-D-Glucose 6-phosphate <=> D-Glucono-1,5-lactone 6-phosphate. Reaction R02736 (zwf), as in step 1 of module M00004.
Step 2: D-Glucono-1,5-lactone 6-phosphate <=> 6-Phospho-D-gluconate. Reaction R02035 (BBX_1234, BBX_2870), as in step 2 of module M00004.
Step 3: 6-Phospho-D-gluconate <=> 2-Dehydro-3-deoxy-6-phospho-D-gluconate. 6-Phospho-D-gluconate <=> 2-Dehydro-3-deoxy-6-phospho-D-gluconate + H2O (R02036, EC 4.2.1.12). Catalysed by phosphogluconate dehydratase: edd (BBX_905).
Step 4: 2-Dehydro-3-deoxy-6-phospho-D-gluconate <=> D-Glyceraldehyde 3-phosphate + Pyruvate (R05605, EC 4.1.2.14). Catalysed by 2-dehydro-3-deoxyphosphogluconate aldolase / (4S)-4-hydroxy-2-oxoglutarate aldolase: eda (BBX_906).

## Assimilatory sulfate reduction, sulfate => H2S (module M00176, complete in this genome)
Step 1: Sulfate <=> Adenylyl sulfate. ATP + Sulfate <=> Diphosphate + Adenylyl sulfate (R00529, EC 2.7.7.4). Catalysed by sulfate adenylyltransferase subunit 1: cysN (BBX_3024); sulfate adenylyltransferase subunit 2: cysD (BBX_1728), cysD (BBX_3025).
Step 2: Adenylyl sulfate <=> 3'-Phosphoadenylyl sulfate. ATP + Adenylyl sulfate <=> ADP + 3'-Phosphoadenylyl sulfate (R00509, EC 2.7.1.25). Catalysed by adenylylsulfate kinase: cysC (BBX_1542), cysC (BBX_1712), cysC (BBX_2148), cysC (BBX_4498).
Step 3: 3'-Phosphoadenylyl sulfate <=> Sulfite. Thioredoxin + 3'-Phosphoadenylyl sulfate <=> Thioredoxin disulfide + Sulfite + Adenosine 3',5'-bisphosphate (R02021, EC 1.8.4.8). Catalysed by phosphoadenosine phosphosulfate reductase: BBX_3026.
Step 4: Sulfite <=> Hydrogen sulfide. Hydrogen sulfide + 3 NADP+ + 3 H2O <=> Sulfite + 3 NADPH + 3 H+ (R00858, EC 1.8.1.2). Catalysed by sulfite reductase (NADPH) flavoprotein alpha-component: BBX_3695, BBX_3933; sulfite reductase (NADPH) hemoprotein beta-component: BBX_2641, BBX_3028.

## Catechol ortho-cleavage, catechol => 3-oxoadipate (module M00568, complete in this genome)
Step 1: Catechol <=> cis,cis-Muconate. Catechol + Oxygen <=> cis,cis-Muconate (R00817, EC 1.13.11.1). Catalysed by catechol 1,2-dioxygenase: catA (BBX_4462).
Step 2: cis,cis-Muconate <=> (S)-5-Oxo-2,5-dihydrofuran-2-acetate (R06989, EC 5.5.1.1). Catalysed by muconate cycloisomerase: catB (BBX_4461).
Step 3: (S)-5-Oxo-2,5-dihydrofuran-2-acetate <=> 2-Oxo-2,3-dihydrofuran-5-acetate (R06990, EC 5.3.3.4). Catalysed by muconolactone D-isomerase: catC (BBX_4463).
Step 4: 2-Oxo-2,3-dihydrofuran-5-acetate <=> 3-Oxoadipate. 2-Oxo-2,3-dihydrofuran-5-acetate + H2O <=> 3-Oxoadipate (R02991, EC 3.1.1.24). Catalysed by 3-oxoadipate enol-lactonase: pcaD (BBX_5047).

## Assimilatory nitrate reduction, nitrate => ammonia (module M00531, complete in this genome)
Step 1: Nitrate <=> Nitrite. Nitrite + Acceptor + H2O <=> Nitrate + Reduced acceptor (R00798, EC 1.7.99.-). Catalysed by nitrate reductase / nitrite oxidoreductase, alpha subunit: BBX_1581, BBX_3611; nitrate reductase / nitrite oxidoreductase, beta subunit: narH (BBX_1580), narH (BBX_3610); assimilatory nitrate reductase catalytic subunit: BBX_3416; nitrate reductase gamma subunit: narI (BBX_1578), narI (BBX_3608).
Step 2: Nitrite <=> Ammonia. Ammonia + 3 NAD+ + 2 H2O <=> Nitrite + 3 NADH + 3 H+ (R00787, EC 1.7.1.15, 1.7.1.4). Catalysed by nitrite reductase (NADH) large subunit: nirB (BBX_3697); nitrite reductase (NADH) small subunit: nirD (BBX_3696); nitrite reductase [NAD(P)H] small subunit: nirD (BBX_3415); nitrite reductase [NAD(P)H] large subunit: nirB (BBX_3414). Alternatively: Ammonia + 3 NADP+ + 2 H2O <=> Nitrite + 3 NADPH + 3 H+ (R00789, EC 1.7.1.4). Catalysed by nitrite reductase [NAD(P)H] small subunit: nirD; nitrite reductase [NAD(P)H] large subunit: nirB.

## Anthranilate degradation, anthranilate => catechol (module M00637, complete in this genome)
Step 1: Anthranilate <=> Catechol. Anthranilate + Oxygen + NADH + H+ <=> Catechol + Ammonia + CO2 + NAD+ (R00823, EC 1.14.12.1). Catalysed by anthranilate 1,2-dioxygenase large subunit: BBX_4458; anthranilate 1,2-dioxygenase small subunit: BBX_4457; anthranilate 1,2-dioxygenase ferredoxin component: ndoA (BBX_4456); anthranilate 1,2-dioxygenase ferredoxin reductase component: BBX_4455. Alternatively: Anthranilate + Oxygen + NADPH + H+ <=> Catechol + Ammonia + CO2 + NADP+ (R00825, EC 1.14.12.1). Catalysed by anthranilate 1,2-dioxygenase large subunit: BBX_4458; anthranilate 1,2-dioxygenase small subunit: BBX_4457; anthranilate 1,2-dioxygenase ferredoxin component: ndoA; anthranilate 1,2-dioxygenase ferredoxin reductase component: BBX_4455.

## Phosphate acetyltransferase-acetate kinase pathway, acetyl-CoA => acetate (module M00579, complete in this genome)
Step 1: Acetyl-CoA <=> Acetyl phosphate. Acetyl-CoA + Orthophosphate <=> CoA + Acetyl phosphate (R00230, EC 2.3.1.8). Catalysed by phosphate acetyltransferase: BBX_4528.
Step 2: Acetyl phosphate <=> Acetate. ATP + Acetate <=> ADP + Acetyl phosphate (R00315, EC 2.7.2.1). Catalysed by acetate kinase: ackA (BBX_4529).

## Reductive pentose phosphate cycle (Calvin cycle) (module M00165, partly present)
Step 1: CO2 + D-Ribulose 1,5-bisphosphate <=> 3-Phospho-D-glycerate. Reaction R00024. No gene is listed for this step.
Step 2: 3-Phospho-D-glycerate <=> 3-Phospho-D-glyceroyl phosphate. ATP + 3-Phospho-D-glycerate <=> ADP + 3-Phospho-D-glyceroyl phosphate (R01512, EC 2.7.2.3). Catalysed by phosphoglycerate kinase: BBX_3178.
Step 3: 3-Phospho-D-glyceroyl phosphate <=> D-Glyceraldehyde 3-phosphate. D-Glyceraldehyde 3-phosphate + Orthophosphate + NAD+ <=> 3-Phospho-D-glyceroyl phosphate + NADH + H+ (R01061, EC 1.2.1.12). Catalysed by glyceraldehyde 3-phosphate dehydrogenase (phosphorylating): gap (BBX_885).
Step 4: D-Glyceraldehyde 3-phosphate <=> Glycerone phosphate (R01015, EC 5.3.1.1). Catalysed by triosephosphate isomerase (TIM): tpiA (BBX_2760).
Step 5: D-Glyceraldehyde 3-phosphate + Glycerone phosphate <=> D-Fructose 1,6-bisphosphate. D-Fructose 1,6-bisphosphate <=> Glycerone phosphate + D-Glyceraldehyde 3-phosphate (R01068, EC 4.1.2.13). Catalysed by fructose-bisphosphate aldolase, class II: fba (BBX_3176).
Step 6: D-Fructose 1,6-bisphosphate <=> D-Fructose 6-phosphate. D-Fructose 1,6-bisphosphate + H2O <=> D-Fructose 6-phosphate + Orthophosphate (R00762, EC 3.1.3.11). Catalysed by fructose-1,6-bisphosphatase I: BBX_1289.
Step 7: D-Fructose 6-phosphate + D-Glyceraldehyde 3-phosphate <=> D-Erythrose 4-phosphate + D-Xylulose 5-phosphate. Reaction R01067 (BBX_1722, BBX_1723, tkt), as in step 8 of module M00004.
Step 8: D-Erythrose 4-phosphate + Glycerone phosphate <=> Sedoheptulose 1,7-bisphosphate. Sedoheptulose 1,7-bisphosphate <=> Glycerone phosphate + D-Erythrose 4-phosphate (R01829, EC 4.1.2.13). Catalysed by fructose-bisphosphate aldolase, class II: fba.
Step 9: From the product of step 7: D-Erythrose 4-phosphate + D-Fructose 6-phosphate <=> Sedoheptulose 7-phosphate + D-Glyceraldehyde 3-phosphate. Reaction R08575 (tal), as in step 7 of module M00004.
Step 10: From the product of step 8: Sedoheptulose 1,7-bisphosphate <=> Sedoheptulose 7-phosphate. Reaction R01845. No gene is listed for this step.
Step 11: Sedoheptulose 7-phosphate + D-Glyceraldehyde 3-phosphate <=> D-Ribose 5-phosphate + D-Xylulose 5-phosphate. Reaction R01641 (BBX_1722, BBX_1723, tkt), as in step 6 of module M00004.
Step 12: D-Ribose 5-phosphate <=> D-Ribulose 5-phosphate. Reaction R01056 (rpiA, rpiB), as in step 5 of module M00004.
Step 13: From the product of step 11: D-Xylulose 5-phosphate <=> D-Ribulose 5-phosphate. Reaction R01529 (rpe), as in step 4 of module M00004.
Step 14: D-Ribulose 5-phosphate <=> D-Ribulose 1,5-bisphosphate. Reaction R01523. No gene is listed for this step.

## Reductive citrate cycle (Arnon-Buchanan cycle) (module M00173, partly present)
Step 1: Acetyl-CoA <=> Pyruvate. Reaction R01196 or R10866. No gene is listed for this step.
Step 2: Pyruvate <=> Phosphoenolpyruvate. ATP + Pyruvate + H2O <=> AMP + Phosphoenolpyruvate + Orthophosphate (R00199, EC 2.7.9.2). Catalysed by pyruvate, water dikinase: ppsA (BBX_1809).
Step 3: Phosphoenolpyruvate <=> Oxaloacetate. Orthophosphate + Oxaloacetate <=> H2O + Phosphoenolpyruvate + CO2 (R00345, EC 4.1.1.31). Catalysed by phosphoenolpyruvate carboxylase: BBX_2966.
Step 4: Oxaloacetate <=> (S)-Malate. Reaction R00342 (mdh), as in step 8 of module M00982.
Step 5: (S)-Malate <=> Fumarate. Reaction R01082 (BBX_5449, fumC), as in step 7 of module M00982.
Step 6: Fumarate <=> Succinate. Reaction R02164 (sdhA, BBX_4237, BBX_4904, sdhC, sdhD), as in step 6 of module M00982.
Step 7: Succinate <=> Succinyl-CoA. ATP + Succinate + CoA <=> ADP + Orthophosphate + Succinyl-CoA (R00405, EC 6.2.1.5). Catalysed by succinyl-CoA synthetase alpha subunit: sucD (BBX_3194); succinyl-CoA synthetase beta subunit: sucC (BBX_3195).
Step 8: Succinyl-CoA <=> 2-Oxoglutarate. Reaction R01197. No gene is listed for this step.
Step 9: 2-Oxoglutarate <=> Isocitrate. Isocitrate + NADP+ <=> 2-Oxoglutarate + CO2 + NADPH + H+ (R00267, EC 1.1.1.42). Catalysed by isocitrate dehydrogenase: icd (BBX_3075).
Step 10: Isocitrate <=> cis-Aconitate. Isocitrate <=> cis-Aconitate + H2O (R01900, EC 4.2.1.3). Catalysed by aconitate hydratase: acnA.
Step 11: cis-Aconitate <=> Citrate. Citrate <=> cis-Aconitate + H2O (R01325, EC 4.2.1.3). Catalysed by aconitate hydratase: acnA.
Step 12: Citrate <=> (3S)-Citryl-CoA. Reaction R01322. No gene is listed for this step.
Step 13: (3S)-Citryl-CoA <=> Oxaloacetate + Acetyl-CoA. Reaction R00354. No gene is listed for this step.

## Phenylacetate degradation, phenylaxetate => acetyl-CoA/succinyl-CoA (module M00878, partly present)
Step 1: Phenylacetic acid <=> Phenylacetyl-CoA. ATP + Phenylacetic acid + CoA <=> AMP + Diphosphate + Phenylacetyl-CoA (R02539, EC 6.2.1.30). Catalysed by phenylacetate-CoA ligase: BBX_5826, paaF (BBX_768).
Step 2: Phenylacetyl-CoA <=> 2-(1,2-Epoxy-1,2-dihydrophenyl)acetyl-CoA. Phenylacetyl-CoA + Oxygen + NADPH + H+ <=> 2-(1,2-Epoxy-1,2-dihydrophenyl)acetyl-CoA + H2O + NADP+ (R09838, EC 1.14.13.149). Catalysed by ring-1,2-phenylacetyl-CoA epoxidase subunit PaaA: BBX_548; ring-1,2-phenylacetyl-CoA epoxidase subunit PaaB: BBX_547; ring-1,2-phenylacetyl-CoA epoxidase subunit PaaC: BBX_546; ring-1,2-phenylacetyl-CoA epoxidase subunit PaaD: paaJ (BBX_545); ring-1,2-phenylacetyl-CoA epoxidase subunit PaaE: BBX_544.
Step 3: 2-(1,2-Epoxy-1,2-dihydrophenyl)acetyl-CoA <=> 2-Oxepin-2(3H)-ylideneacetyl-CoA (R09837, EC 5.3.3.18). Catalysed by 2-(1,2-epoxy-1,2-dihydrophenyl)acetyl-CoA isomerase: BBX_5823, paaB (BBX_770).
Step 4: 2-Oxepin-2(3H)-ylideneacetyl-CoA <=> 3-Oxo-5,6-dehydrosuberyl-CoA semialdehyde. Reaction R09836. No gene is listed for this step.
Step 5: 3-Oxo-5,6-dehydrosuberyl-CoA semialdehyde <=> 3-Oxo-5,6-dehydrosuberyl-CoA. Reaction R09820. No gene is listed for this step.
Step 6: 3-Oxo-5,6-dehydrosuberyl-CoA <=> 5-Carboxy-2-pentenoyl-CoA. 3-Oxo-5,6-dehydrosuberyl-CoA + CoA <=> 5-Carboxy-2-pentenoyl-CoA + Acetyl-CoA (R09839, EC 2.3.1.223). Catalysed by 2-(1,2-epoxy-1,2-dihydrophenyl)acetyl-CoA isomerase: BBX_5823, paaB.
Step 7: 5-Carboxy-2-pentenoyl-CoA <=> (3S)-3-Hydroxyadipyl-CoA. 5-Carboxy-2-pentenoyl-CoA + H2O <=> (3S)-3-Hydroxyadipyl-CoA (R06942, EC 4.2.1.17). Catalysed by enoyl-CoA hydratase: BBX_773; 3-hydroxyacyl-CoA dehydrogenase / enoyl-CoA hydratase / 3-hydroxybutyryl-CoA epimerase: BBX_272.
Step 8: (3S)-3-Hydroxyadipyl-CoA <=> 3-Oxoadipyl-CoA. (3S)-3-Hydroxyadipyl-CoA + NAD+ <=> 3-Oxoadipyl-CoA + NADH + H+ (R06941, EC 1.1.1.35). Catalysed by 3-hydroxyacyl-CoA dehydrogenase / enoyl-CoA hydratase / 3-hydroxybutyryl-CoA epimerase: BBX_272.
Step 9: 3-Oxoadipyl-CoA <=> Succinyl-CoA. Succinyl-CoA + Acetyl-CoA <=> CoA + 3-Oxoadipyl-CoA (R00829, EC 2.3.1.16, 2.3.1.174). Catalysed by acetyl-CoA acyltransferase: BBX_1906, BBX_3301; 3-oxoadipyl-CoA thiolase: pcaF (BBX_5340), pcaF (BBX_771).

## Denitrification, nitrate => nitrogen (module M00529, partly present)
Step 1: Nitrate <=> Nitrite. Reaction R00798 (BBX_1581, BBX_3611, narH, BBX_3416, narI), as in step 1 of module M00531.
Step 2: Nitrite <=> Nitric oxide. Nitric oxide + H2O + Ferricytochrome c <=> Nitrite + Ferrocytochrome c + H+ (R00783, EC 1.7.2.1). Catalysed by nitrite reductase (NO-forming): BBX_3921, nirK (BBX_3959). Alternatively: Nitric oxide + H2O + Oxidized azurin <=> Nitrite + Reduced azurin + H+ (R00785, EC 1.7.2.1). Catalysed by nitrite reductase (NO-forming): BBX_3921, nirK.
Step 3: Nitric oxide <=> Nitrous oxide. 2 Nitric oxide + 2 Ferrocytochrome c + 2 H+ <=> Nitrous oxide + 2 Ferricytochrome c + H2O (R00294, EC 1.7.2.5). Catalysed by nitric oxide reductase subunit B: BBX_1539, BBX_3920.
Step 4: Nitrous oxide <=> Nitrogen. Nitrogen + 2 Ferricytochrome c + H2O <=> Nitrous oxide + 2 Ferrocytochrome c + 2 H+ (R02804, EC 1.7.2.4). Catalysed by nitrous-oxide reductase: nosZ (BBX_2090).

## Ectoine biosynthesis, aspartate => ectoine (module M00033, partly present)
Step 1: L-Aspartate <=> 4-Phospho-L-aspartate. ATP + L-Aspartate <=> ADP + 4-Phospho-L-aspartate (R00480, EC 2.7.2.4). Catalysed by aspartate kinase: BBX_1705.
Step 2: 4-Phospho-L-aspartate <=> L-Aspartate 4-semialdehyde. L-Aspartate 4-semialdehyde + Orthophosphate + NADP+ <=> 4-Phospho-L-aspartate + NADPH + H+ (R02291, EC 1.2.1.11). Catalysed by aspartate-semialdehyde dehydrogenase: asd (BBX_4222).
Step 3: L-Aspartate 4-semialdehyde <=> L-2,4-Diaminobutanoate. L-Glutamate + L-Aspartate 4-semialdehyde <=> 2-Oxoglutarate + L-2,4-Diaminobutanoate (R06977, EC 2.6.1.76). Catalysed by diaminobutyrate-2-oxoglutarate transaminase: BBX_3452, BBX_4154.
Step 4: L-2,4-Diaminobutanoate <=> N(gamma)-Acetyldiaminobutyrate. Reaction R06978. No gene is listed for this step.
Step 5: N(gamma)-Acetyldiaminobutyrate <=> Ectoine. Reaction R06979. No gene is listed for this step.

## Homoprotocatechuate degradation, homoprotocatechuate => 2-oxohept-3-enedioate (module M00533, partly present)
Step 1: 3,4-Dihydroxyphenylacetate <=> 2-Hydroxy-5-carboxymethylmuconate semialdehyde. 3,4-Dihydroxyphenylacetate + Oxygen <=> 2-Hydroxy-5-carboxymethylmuconate semialdehyde (R03303, EC 1.13.11.15). Catalysed by 3,4-dihydroxyphenylacetate 2,3-dioxygenase: hpaD (BBX_5763).
Step 2: 2-Hydroxy-5-carboxymethylmuconate semialdehyde <=> 5-Carboxymethyl-2-hydroxymuconate. 2-Hydroxy-5-carboxymethylmuconate semialdehyde + NAD+ + H2O <=> 5-Carboxymethyl-2-hydroxymuconate + NADH + H+ (R04418, EC 1.2.1.60). Catalysed by 5-carboxymethyl-2-hydroxymuconic-semialdehyde dehydrogenase: hpaE (BBX_5762).
Step 3: 5-Carboxymethyl-2-hydroxymuconate <=> 5-Carboxy-2-oxohept-3-enedioate (R04379, EC 5.3.3.10). Catalysed by 5-carboxymethyl-2-hydroxymuconate isomerase: hpcD (BBX_5764).
Step 4: 5-Carboxy-2-oxohept-3-enedioate <=> 2-Hydroxyhepta-2,4-dienedioate. Reaction R04380. No gene is listed for this step.
Step 5: 2-Hydroxyhepta-2,4-dienedioate <=> 2-Oxohept-3-enedioate. Reaction R04134. No gene is listed for this step.

## Dimethylsulfoniopropionate (DMSP) degradation, demethylation pathway, DMSP => methanethiol (module M00990, partly present)
Step 1: S,S-Dimethyl-beta-propiothetin <=> 3-(Methylthio)propanoate. Reaction R10333. No gene is listed for this step.
Step 2: 3-(Methylthio)propanoate <=> 3-(Methylthio)propanoyl-CoA. ATP + 3-(Methylthio)propanoate + CoA <=> AMP + Diphosphate + 3-(Methylthio)propanoyl-CoA (R10820, EC 6.2.1.44). Catalysed by 3-(methylthio)propionyl---CoA ligase: BBX_1903, BBX_5803.
Step 3: 3-(Methylthio)propanoyl-CoA <=> 3-(Methylthio)acryloyl-CoA. 3-(Methylthio)propanoyl-CoA + Acceptor <=> 3-(Methylthio)acryloyl-CoA + Reduced acceptor (R11130, EC 1.3.99.41). Catalysed by 3-(methylsulfanyl)propanoyl-CoA dehydrogenase: BBX_1339, BBX_3303.
Step 4: 3-(Methylthio)acryloyl-CoA <=> Methanethiol + Acetaldehyde. Reaction R10936. No gene is listed for this step.

## Further reactions
- Acetyl-CoA <=> Malonyl-CoA. ATP + Acetyl-CoA + HCO3- <=> ADP + Orthophosphate + Malonyl-CoA (R00742, EC 6.4.1.2). Catalysed by acetyl-CoA carboxylase, biotin carboxylase subunit: accC (BBX_5257), accC (BBX_853); acetyl-CoA carboxylase carboxyl transferase subunit alpha: accA (BBX_1703); acetyl-CoA carboxylase carboxyl transferase subunit beta: accD (BBX_4215); acetyl-CoA carboxylase biotin carboxyl carrier protein: BBX_5258, accB (BBX_854).
- 3-Hydroxypropionyl-CoA <=> Propenoyl-CoA. 3-Hydroxypropionyl-CoA <=> Propenoyl-CoA + H2O (R03045, EC 4.2.1.17). Catalysed by enoyl-CoA hydratase: BBX_773; 3-hydroxyacyl-CoA dehydrogenase / enoyl-CoA hydratase / 3-hydroxybutyryl-CoA epimerase: BBX_272.
- Crotonoyl-CoA <=> (S)-3-Hydroxybutanoyl-CoA. (S)-3-Hydroxybutanoyl-CoA <=> Crotonoyl-CoA + H2O (R03026, EC 4.2.1.17). Catalysed by enoyl-CoA hydratase: BBX_773; 3-hydroxyacyl-CoA dehydrogenase / enoyl-CoA hydratase / 3-hydroxybutyryl-CoA epimerase: BBX_272.
- (S)-3-Hydroxybutanoyl-CoA <=> Acetoacetyl-CoA. (S)-3-Hydroxybutanoyl-CoA + NAD+ <=> Acetoacetyl-CoA + NADH + H+ (R01975, EC 1.1.1.35). Catalysed by 3-hydroxyacyl-CoA dehydrogenase / enoyl-CoA hydratase / 3-hydroxybutyryl-CoA epimerase: BBX_272; 3-hydroxyacyl-CoA dehydrogenase: BBX_1904, BBX_3302, BBX_3511.
- Acetoacetyl-CoA <=> Acetyl-CoA. 2 Acetyl-CoA <=> CoA + Acetoacetyl-CoA (R00238, EC 2.3.1.16, 2.3.1.9). Catalysed by acetyl-CoA C-acetyltransferase: BBX_1906, BBX_2018, BBX_2024, BBX_273; acetyl-CoA acyltransferase: BBX_1906, BBX_3301.
- 2-Hydroxymuconate <=> gamma-Oxalocrotonate (R03966, EC 5.3.2.6). Catalysed by 4-oxalocrotonate tautomerase: BBX_4356.
- 4-Hydroxy-2-oxopentanoate <=> Pyruvate + Acetaldehyde. Acetaldehyde + Pyruvate <=> 4-Hydroxy-2-oxopentanoate (R00750, EC 4.1.3.39). Catalysed by 4-hydroxy 2-oxovalerate aldolase: dmpG (BBX_4373).
- Acetaldehyde <=> Acetyl-CoA. Acetaldehyde + CoA + NAD+ <=> Acetyl-CoA + NADH + H+ (R00228, EC 1.2.1.10). Catalysed by acetaldehyde dehydrogenase: BBX_4374.
- 2-Hydroxy-5-methyl-cis,cis-muconate <=> 2-Oxo-5-methyl-cis-muconate (R05389, EC 5.3.2.6). Catalysed by 4-oxalocrotonate tautomerase: BBX_4356.
- Acetoacetyl-CoA <=> (R)-3-Hydroxybutanoyl-CoA. (R)-3-Hydroxybutanoyl-CoA + NADP+ <=> Acetoacetyl-CoA + NADPH + H+ (R01977, EC 1.1.1.36). Catalysed by acetoacetyl-CoA reductase: phbB-1 (BBX_2019), phbB-1 (BBX_4486).
- Oxaloacetate + Acetyl-CoA <=> Citrate. Citrate + CoA <=> Acetyl-CoA + H2O + Oxaloacetate (R00351, EC 2.3.3.1, 2.3.3.5). Catalysed by citrate synthase: BBX_3083, gltA (BBX_4235); 2-methylcitrate synthase: BBX_5269.
- Isocitrate <=> Oxalosuccinate. Isocitrate + NADP+ <=> Oxalosuccinate + NADPH + H+ (R01899, EC 1.1.1.42). Catalysed by isocitrate dehydrogenase: icd.
- Oxalosuccinate <=> 2-Oxoglutarate. Oxalosuccinate <=> 2-Oxoglutarate + CO2 (R00268, EC 1.1.1.42). Catalysed by isocitrate dehydrogenase: icd.
- 2-Oxoglutarate <=> L-Glutamate. L-Glutamate + NADP+ + H2O <=> 2-Oxoglutarate + Ammonia + NADPH + H+ (R00248, EC 1.4.1.13, 1.4.1.3). Catalysed by glutamate dehydrogenase (NAD(P)+): BBX_912; glutamate synthase (NADPH) large chain: BBX_631; glutamate synthase (NADPH) small chain: gltD (BBX_632).
- 5-Oxopentanoate <=> Glutarate. 5-Oxopentanoate + NAD+ + H2O <=> Glutarate + NADH + H+ (R02401, EC 1.2.1.20). Catalysed by succinate-semialdehyde dehydrogenase / glutarate-semialdehyde dehydrogenase: gabD (BBX_2136), gabD (BBX_5346).
